Organism: Homo sapiens

## Associated metabolites
PC(20:4(6Z,8E,10E,14Z)-2OH(5S,12R)/P-16:0); PC(20:4(6Z,8E,10E,14Z)-2OH(5S,12R)/P-18:0); PC(20:4(6Z,8E,10E,14Z)-2OH(5S,12R)/P-18:1(11Z)); PC(20:4(6Z,8E,10E,14Z)-2OH(5S,12R)/P-18:1(9Z)); PC(20:4(7E,9E,11Z,13E)-3OH(5S,6R,15S)/14:0); PC(20:4(7E,9E,11Z,13E)-3OH(5S,6R,15S)/14:1(9Z)); PC(20:4(7E,9E,11Z,13E)-3OH(5S,6R,15S)/15:0); PC(20:4(7E,9E,11Z,13E)-3OH(5S,6R,15S)/16:0); PC(20:4(7E,9E,11Z,13E)-3OH(5S,6R,15S)/16:1(9Z)); PC(20:4(7E,9E,11Z,13E)-3OH(5S,6R,15S)/17:0); PC(20:4(7E,9E,11Z,13E)-3OH(5S,6R,15S)/18:0); PC(20:4(7E,9E,11Z,13E)-3OH(5S,6R,15S)/18:1(11Z)); PC(20:4(7E,9E,11Z,13E)-3OH(5S,6R,15S)/18:1(9Z)); PC(20:4(7E,9E,11Z,13E)-3OH(5S,6R,15S)/18:2(9Z,12Z)); PC(20:4(7E,9E,11Z,13E)-3OH(5S,6R,15S)/18:3(6Z,9Z,12Z)); PC(20:4(7E,9E,11Z,13E)-3OH(5S,6R,15S)/18:3(9Z,12Z,15Z)); PC(20:4(7E,9E,11Z,13E)-3OH(5S,6R,15S)/18:4(6Z,9Z,12Z,15Z)); PC(20:4(7E,9E,11Z,13E)-3OH(5S,6R,15S)/20:0); PC(20:4(7E,9E,11Z,13E)-3OH(5S,6R,15S)/20:1(11Z)); PC(20:4(7E,9E,11Z,13E)-3OH(5S,6R,15S)/20:2(11Z,14Z)); PC(20:4(7E,9E,11Z,13E)-3OH(5S,6R,15S)/20:3(5Z,8Z,11Z)); PC(20:4(7E,9E,11Z,13E)-3OH(5S,6R,15S)/20:3(8Z,11Z,14Z)); PC(20:4(7E,9E,11Z,13E)-3OH(5S,6R,15S)/20:4(5Z,8Z,11Z,14Z)); PC(20:4(7E,9E,11Z,13E)-3OH(5S,6R,15S)/20:4(8Z,11Z,14Z,17Z)); PC(20:4(7E,9E,11Z,13E)-3OH(5S,6R,15S)/20:5(5Z,8Z,11Z,14Z,17Z)); PC(20:4(7E,9E,11Z,13E)-3OH(5S,6R,15S)/22:0); PC(20:4(7E,9E,11Z,13E)-3OH(5S,6R,15S)/22:1(13Z)); PC(20:4(7E,9E,11Z,13E)-3OH(5S,6R,15S)/22:2(13Z,16Z)); PC(20:4(7E,9E,11Z,13E)-3OH(5S,6R,15S)/22:3(10Z,13Z,16Z)); PC(20:4(7E,9E,11Z,13E)-3OH(5S,6R,15S)/22:4(7Z,10Z,13Z,16Z)); PC(20:4(7E,9E,11Z,13E)-3OH(5S,6R,15S)/22:5(4Z,7Z,10Z,13Z,16Z)); PC(20:4(7E,9E,11Z,13E)-3OH(5S,6R,15S)/22:5(7Z,10Z,13Z,16Z,19Z)); PC(20:4(7E,9E,11Z,13E)-3OH(5S,6R,15S)/22:6(4Z,7Z,10Z,13Z,16Z,19Z)); PC(20:4(7E,9E,11Z,13E)-3OH(5S,6R,15S)/24:0); PC(20:4(7E,9E,11Z,13E)-3OH(5S,6R,15S)/24:1(15Z)); PC(20:4(7E,9E,11Z,13E)-3OH(5S,6R,15S)/2:0); PC(20:4(7E,9E,11Z,13E)-3OH(5S,6R,15S)/DiMe(11,3)); PC(20:4(7E,9E,11Z,13E)-3OH(5S,6R,15S)/DiMe(11,5)); PC(20:4(7E,9E,11Z,13E)-3OH(5S,6R,15S)/DiMe(13,5)); PC(20:4(7E,9E,11Z,13E)-3OH(5S,6R,15S)/DiMe(9,3)); PC(20:4(7E,9E,11Z,13E)-3OH(5S,6R,15S)/DiMe(9,5)); PC(20:4(7E,9E,11Z,13E)-3OH(5S,6R,15S)/P-16:0); PC(20:4(7E,9E,11Z,13E)-3OH(5S,6R,15S)/P-18:0); PC(20:4(7E,9E,11Z,13E)-3OH(5S,6R,15S)/P-18:1(11Z)); PC(20:4(7E,9E,11Z,13E)-3OH(5S,6R,15S)/P-18:1(9Z)); PC(20:4(8Z,11Z,14Z,17Z)-2OH(5S,6R)/14:0); PC(20:4(8Z,11Z,14Z,17Z)-2OH(5S,6R)/14:1(9Z)); PC(20:4(8Z,11Z,14Z,17Z)-2OH(5S,6R)/15:0); PC(20:4(8Z,11Z,14Z,17Z)-2OH(5S,6R)/16:0); PC(20:4(8Z,11Z,14Z,17Z)-2OH(5S,6R)/16:1(9Z)); PC(20:4(8Z,11Z,14Z,17Z)-2OH(5S,6R)/17:0); PC(20:4(8Z,11Z,14Z,17Z)-2OH(5S,6R)/18:0); PC(20:4(8Z,11Z,14Z,17Z)-2OH(5S,6R)/18:1(11Z)); PC(20:4(8Z,11Z,14Z,17Z)-2OH(5S,6R)/18:1(9Z)); PC(20:4(8Z,11Z,14Z,17Z)-2OH(5S,6R)/18:2(9Z,12Z)); PC(20:4(8Z,11Z,14Z,17Z)-2OH(5S,6R)/18:3(6Z,9Z,12Z)); PC(20:4(8Z,11Z,14Z,17Z)-2OH(5S,6R)/18:3(9Z,12Z,15Z)); PC(20:4(8Z,11Z,14Z,17Z)-2OH(5S,6R)/18:4(6Z,9Z,12Z,15Z)); PC(20:4(8Z,11Z,14Z,17Z)-2OH(5S,6R)/20:0); PC(20:4(8Z,11Z,14Z,17Z)-2OH(5S,6R)/20:1(11Z)); PC(20:4(8Z,11Z,14Z,17Z)-2OH(5S,6R)/20:2(11Z,14Z)); PC(20:4(8Z,11Z,14Z,17Z)-2OH(5S,6R)/20:3(5Z,8Z,11Z)); PC(20:4(8Z,11Z,14Z,17Z)-2OH(5S,6R)/20:3(8Z,11Z,14Z)); PC(20:4(8Z,11Z,14Z,17Z)-2OH(5S,6R)/20:4(5Z,8Z,11Z,14Z)); PC(20:4(8Z,11Z,14Z,17Z)-2OH(5S,6R)/20:4(8Z,11Z,14Z,17Z)); PC(20:4(8Z,11Z,14Z,17Z)-2OH(5S,6R)/20:5(5Z,8Z,11Z,14Z,17Z)); PC(20:4(8Z,11Z,14Z,17Z)-2OH(5S,6R)/22:0); PC(20:4(8Z,11Z,14Z,17Z)-2OH(5S,6R)/22:1(13Z)); PC(20:4(8Z,11Z,14Z,17Z)-2OH(5S,6R)/22:2(13Z,16Z)); PC(20:4(8Z,11Z,14Z,17Z)-2OH(5S,6R)/22:3(10Z,13Z,16Z)); PC(20:4(8Z,11Z,14Z,17Z)-2OH(5S,6R)/22:4(7Z,10Z,13Z,16Z)); PC(20:4(8Z,11Z,14Z,17Z)-2OH(5S,6R)/22:5(4Z,7Z,10Z,13Z,16Z)); PC(20:4(8Z,11Z,14Z,17Z)-2OH(5S,6R)/22:5(7Z,10Z,13Z,16Z,19Z)); PC(20:4(8Z,11Z,14Z,17Z)-2OH(5S,6R)/22:6(4Z,7Z,10Z,13Z,16Z,19Z)); PC(20:4(8Z,11Z,14Z,17Z)-2OH(5S,6R)/24:0); PC(20:4(8Z,11Z,14Z,17Z)-2OH(5S,6R)/24:1(15Z)); PC(20:4(8Z,11Z,14Z,17Z)-2OH(5S,6R)/2:0); PC(20:4(8Z,11Z,14Z,17Z)-2OH(5S,6R)/DiMe(11,3)); PC(20:4(8Z,11Z,14Z,17Z)-2OH(5S,6R)/DiMe(11,5)); PC(20:4(8Z,11Z,14Z,17Z)-2OH(5S,6R)/DiMe(13,5)); PC(20:4(8Z,11Z,14Z,17Z)-2OH(5S,6R)/DiMe(9,3)); PC(20:4(8Z,11Z,14Z,17Z)-2OH(5S,6R)/DiMe(9,5)); PC(20:4(8Z,11Z,14Z,17Z)-2OH(5S,6R)/P-16:0); PC(20:4(8Z,11Z,14Z,17Z)-2OH(5S,6R)/P-18:0); PC(20:4(8Z,11Z,14Z,17Z)-2OH(5S,6R)/P-18:1(11Z)); PC(20:4(8Z,11Z,14Z,17Z)-2OH(5S,6R)/P-18:1(9Z)); PC(20:4(8Z,11Z,14Z,17Z)/18:1(12Z)-2OH(9,10)); PC(20:4(8Z,11Z,14Z,17Z)/18:1(12Z)-O(9S,10R)); PC(20:4(8Z,11Z,14Z,17Z)/18:1(9Z)-O(12,13)); PC(20:4(8Z,11Z,14Z,17Z)/18:2(10E,12Z)+=O(9)); PC(20:4(8Z,11Z,14Z,17Z)/18:2(9Z,11E)+=O(13)); PC(20:4(8Z,11Z,14Z,17Z)/18:3(10,12,15)-OH(9)); PC(20:4(8Z,11Z,14Z,17Z)/18:3(9,11,15)-OH(13)); PC(20:4(8Z,11Z,14Z,17Z)/20:3(5Z,11Z,14Z)-O(8,9)); PC(20:4(8Z,11Z,14Z,17Z)/20:3(5Z,8Z,11Z)-O(14R,15S)); PC(20:4(8Z,11Z,14Z,17Z)/20:3(5Z,8Z,14Z)-O(11S,12R)); PC(20:4(8Z,11Z,14Z,17Z)/20:3(6,8,11)-OH(5)); PC(20:4(8Z,11Z,14Z,17Z)/20:3(8Z,11Z,14Z)-2OH(5,6)); PC(20:4(8Z,11Z,14Z,17Z)/20:3(8Z,11Z,14Z)-O(5,6)); PC(20:4(8Z,11Z,14Z,17Z)/20:4(5E,8Z,12Z,14Z)-OH(11R)); PC(20:4(8Z,11Z,14Z,17Z)/20:4(5Z,7E,11Z,14Z)-OH(9)); PC(20:4(8Z,11Z,14Z,17Z)/20:4(5Z,8Z,10E,14Z)-OH(12S)); PC(20:4(8Z,11Z,14Z,17Z)/20:4(5Z,8Z,11Z,13E)+=O(15)); PC(20:4(8Z,11Z,14Z,17Z)/20:4(5Z,8Z,11Z,13E)-OH(15S)); PC(20:4(8Z,11Z,14Z,17Z)/20:4(5Z,8Z,11Z,14Z)-OH(16R)); PC(20:4(8Z,11Z,14Z,17Z)/20:4(5Z,8Z,11Z,14Z)-OH(17)); PC(20:4(8Z,11Z,14Z,17Z)/20:4(5Z,8Z,11Z,14Z)-OH(18R)); PC(20:4(8Z,11Z,14Z,17Z)/20:4(5Z,8Z,11Z,14Z)-OH(19S)); PC(20:4(8Z,11Z,14Z,17Z)/20:4(5Z,8Z,11Z,14Z)-OH(20)); PC(20:4(8Z,11Z,14Z,17Z)/20:4(6E,8Z,11Z,13E)-2OH(5S,15S)); PC(20:4(8Z,11Z,14Z,17Z)/20:4(6E,8Z,11Z,14Z)+=O(5)); PC(20:4(8Z,11Z,14Z,17Z)/20:4(6E,8Z,11Z,14Z)-OH(5S)); PC(20:4(8Z,11Z,14Z,17Z)/20:4(6Z,8E,10E,14Z)-2OH(5S,12R)); PC(20:4(8Z,11Z,14Z,17Z)/20:4(7E,9E,11Z,13E)-3OH(5S,6R,15S)); PC(20:4(8Z,11Z,14Z,17Z)/20:4(8Z,11Z,14Z,17Z)-2OH(5S,6R)); PC(20:4(8Z,11Z,14Z,17Z)/20:5(5Z,8Z,10E,14Z,17Z)-OH(12)); PC(20:4(8Z,11Z,14Z,17Z)/20:5(5Z,8Z,11Z,14Z,16E)-OH(18)); PC(20:4(8Z,11Z,14Z,17Z)/20:5(5Z,8Z,11Z,14Z,16E)-OH(18R)); PC(20:4(8Z,11Z,14Z,17Z)/20:5(6E,8Z,11Z,14Z,17Z)-OH(5)); PC(20:4(8Z,11Z,14Z,17Z)/20:5(7Z,9Z,11E,13E,17Z)-3OH(5,6,15)); PC(20:4(8Z,11Z,14Z,17Z)/22:5(4Z,7Z,10Z,13Z,19Z)-O(16,17)); PC(20:4(8Z,11Z,14Z,17Z)/22:6(4Z,7Z,10Z,12E,16Z,19Z)-OH(14)); PC(20:4(8Z,11Z,14Z,17Z)/22:6(4Z,7Z,10Z,13E,15E,19Z)-OH(17)); PC(20:4(8Z,11Z,14Z,17Z)/22:6(4Z,7Z,11E,13Z,15E,19Z)-2OH(10S,17)); PC(20:4(8Z,11Z,14Z,17Z)/22:6(4Z,8Z,10Z,13Z,16Z,19Z)-OH(7)); PC(20:4(8Z,11Z,14Z,17Z)/22:6(5Z,7Z,10Z,13Z,16Z,19Z)-OH(4)); PC(20:4(8Z,11Z,14Z,17Z)/22:6(5Z,8E,10Z,13Z,15E,19Z)-2OH(7S, 17S)); PC(20:4(8Z,11Z,14Z,17Z)/5-iso PGF2VI); PC(20:4(8Z,11Z,14Z,17Z)/6 keto-PGF1alpha); PC(20:4(8Z,11Z,14Z,17Z)/LTE4); PC(20:4(8Z,11Z,14Z,17Z)/PGD1); PC(20:4(8Z,11Z,14Z,17Z)/PGD2); PC(20:4(8Z,11Z,14Z,17Z)/PGE1); PC(20:4(8Z,11Z,14Z,17Z)/PGE2); PC(20:4(8Z,11Z,14Z,17Z)/PGF1alpha); PC(20:4(8Z,11Z,14Z,17Z)/PGF2alpha); PC(20:4(8Z,11Z,14Z,17Z)/PGJ2); PC(20:4(8Z,11Z,14Z,17Z)/TXB2); PC(20:5(5Z,8Z,10E,14Z,17Z)-OH(12)/14:0); PC(20:5(5Z,8Z,10E,14Z,17Z)-OH(12)/14:1(9Z)); PC(20:5(5Z,8Z,10E,14Z,17Z)-OH(12)/15:0); PC(20:5(5Z,8Z,10E,14Z,17Z)-OH(12)/16:0); PC(20:5(5Z,8Z,10E,14Z,17Z)-OH(12)/16:1(9Z)); PC(20:5(5Z,8Z,10E,14Z,17Z)-OH(12)/17:0); PC(20:5(5Z,8Z,10E,14Z,17Z)-OH(12)/18:0); PC(20:5(5Z,8Z,10E,14Z,17Z)-OH(12)/18:1(11Z)); PC(20:5(5Z,8Z,10E,14Z,17Z)-OH(12)/18:1(9Z)); PC(20:5(5Z,8Z,10E,14Z,17Z)-OH(12)/18:2(9Z,12Z)); PC(20:5(5Z,8Z,10E,14Z,17Z)-OH(12)/18:3(6Z,9Z,12Z)); PC(20:5(5Z,8Z,10E,14Z,17Z)-OH(12)/18:3(9Z,12Z,15Z)); PC(20:5(5Z,8Z,10E,14Z,17Z)-OH(12)/18:4(6Z,9Z,12Z,15Z)); PC(20:5(5Z,8Z,10E,14Z,17Z)-OH(12)/20:0); PC(20:5(5Z,8Z,10E,14Z,17Z)-OH(12)/20:1(11Z)); PC(20:5(5Z,8Z,10E,14Z,17Z)-OH(12)/20:2(11Z,14Z)); PC(20:5(5Z,8Z,10E,14Z,17Z)-OH(12)/20:3(5Z,8Z,11Z)); PC(20:5(5Z,8Z,10E,14Z,17Z)-OH(12)/20:3(8Z,11Z,14Z)); PC(20:5(5Z,8Z,10E,14Z,17Z)-OH(12)/20:4(5Z,8Z,11Z,14Z)); PC(20:5(5Z,8Z,10E,14Z,17Z)-OH(12)/20:4(8Z,11Z,14Z,17Z)); PC(20:5(5Z,8Z,10E,14Z,17Z)-OH(12)/20:5(5Z,8Z,11Z,14Z,17Z)); PC(20:5(5Z,8Z,10E,14Z,17Z)-OH(12)/22:0); PC(20:5(5Z,8Z,10E,14Z,17Z)-OH(12)/22:1(13Z)); PC(20:5(5Z,8Z,10E,14Z,17Z)-OH(12)/22:2(13Z,16Z)); PC(20:5(5Z,8Z,10E,14Z,17Z)-OH(12)/22:3(10Z,13Z,16Z)); PC(20:5(5Z,8Z,10E,14Z,17Z)-OH(12)/22:4(7Z,10Z,13Z,16Z)); PC(20:5(5Z,8Z,10E,14Z,17Z)-OH(12)/22:5(4Z,7Z,10Z,13Z,16Z)); PC(20:5(5Z,8Z,10E,14Z,17Z)-OH(12)/22:5(7Z,10Z,13Z,16Z,19Z)); PC(20:5(5Z,8Z,10E,14Z,17Z)-OH(12)/22:6(4Z,7Z,10Z,13Z,16Z,19Z)); PC(20:5(5Z,8Z,10E,14Z,17Z)-OH(12)/24:0); PC(20:5(5Z,8Z,10E,14Z,17Z)-OH(12)/24:1(15Z)); PC(20:5(5Z,8Z,10E,14Z,17Z)-OH(12)/2:0); PC(20:5(5Z,8Z,10E,14Z,17Z)-OH(12)/DiMe(11,3)); PC(20:5(5Z,8Z,10E,14Z,17Z)-OH(12)/DiMe(11,5)); PC(20:5(5Z,8Z,10E,14Z,17Z)-OH(12)/DiMe(13,5)); PC(20:5(5Z,8Z,10E,14Z,17Z)-OH(12)/DiMe(9,3)); PC(20:5(5Z,8Z,10E,14Z,17Z)-OH(12)/DiMe(9,5)); PC(20:5(5Z,8Z,10E,14Z,17Z)-OH(12)/P-16:0); PC(20:5(5Z,8Z,10E,14Z,17Z)-OH(12)/P-18:0); PC(20:5(5Z,8Z,10E,14Z,17Z)-OH(12)/P-18:1(11Z)); PC(20:5(5Z,8Z,10E,14Z,17Z)-OH(12)/P-18:1(9Z)); PC(20:5(5Z,8Z,11Z,14Z,16E)-OH(18)/14:0); PC(20:5(5Z,8Z,11Z,14Z,16E)-OH(18)/14:1(9Z)); PC(20:5(5Z,8Z,11Z,14Z,16E)-OH(18)/15:0); PC(20:5(5Z,8Z,11Z,14Z,16E)-OH(18)/16:0); PC(20:5(5Z,8Z,11Z,14Z,16E)-OH(18)/16:1(9Z)); PC(20:5(5Z,8Z,11Z,14Z,16E)-OH(18)/17:0); PC(20:5(5Z,8Z,11Z,14Z,16E)-OH(18)/18:0); PC(20:5(5Z,8Z,11Z,14Z,16E)-OH(18)/18:1(11Z)); PC(20:5(5Z,8Z,11Z,14Z,16E)-OH(18)/18:1(9Z)); PC(20:5(5Z,8Z,11Z,14Z,16E)-OH(18)/18:2(9Z,12Z)); PC(20:5(5Z,8Z,11Z,14Z,16E)-OH(18)/18:3(6Z,9Z,12Z)); PC(20:5(5Z,8Z,11Z,14Z,16E)-OH(18)/18:3(9Z,12Z,15Z)); PC(20:5(5Z,8Z,11Z,14Z,16E)-OH(18)/18:4(6Z,9Z,12Z,15Z)); PC(20:5(5Z,8Z,11Z,14Z,16E)-OH(18)/20:0); PC(20:5(5Z,8Z,11Z,14Z,16E)-OH(18)/20:1(11Z)); PC(20:5(5Z,8Z,11Z,14Z,16E)-OH(18)/20:2(11Z,14Z)); PC(20:5(5Z,8Z,11Z,14Z,16E)-OH(18)/20:3(5Z,8Z,11Z)); PC(20:5(5Z,8Z,11Z,14Z,16E)-OH(18)/20:3(8Z,11Z,14Z)); PC(20:5(5Z,8Z,11Z,14Z,16E)-OH(18)/20:4(5Z,8Z,11Z,14Z)); PC(20:5(5Z,8Z,11Z,14Z,16E)-OH(18)/20:4(8Z,11Z,14Z,17Z)); PC(20:5(5Z,8Z,11Z,14Z,16E)-OH(18)/20:5(5Z,8Z,11Z,14Z,17Z)); PC(20:5(5Z,8Z,11Z,14Z,16E)-OH(18)/22:0); PC(20:5(5Z,8Z,11Z,14Z,16E)-OH(18)/22:1(13Z)); PC(20:5(5Z,8Z,11Z,14Z,16E)-OH(18)/22:2(13Z,16Z)); PC(20:5(5Z,8Z,11Z,14Z,16E)-OH(18)/22:3(10Z,13Z,16Z)); PC(20:5(5Z,8Z,11Z,14Z,16E)-OH(18)/22:4(7Z,10Z,13Z,16Z)); PC(20:5(5Z,8Z,11Z,14Z,16E)-OH(18)/22:5(4Z,7Z,10Z,13Z,16Z)); PC(20:5(5Z,8Z,11Z,14Z,16E)-OH(18)/22:5(7Z,10Z,13Z,16Z,19Z)); PC(20:5(5Z,8Z,11Z,14Z,16E)-OH(18)/22:6(4Z,7Z,10Z,13Z,16Z,19Z)); PC(20:5(5Z,8Z,11Z,14Z,16E)-OH(18)/24:0); PC(20:5(5Z,8Z,11Z,14Z,16E)-OH(18)/24:1(15Z)); PC(20:5(5Z,8Z,11Z,14Z,16E)-OH(18)/2:0); PC(20:5(5Z,8Z,11Z,14Z,16E)-OH(18)/DiMe(11,3)); PC(20:5(5Z,8Z,11Z,14Z,16E)-OH(18)/DiMe(11,5)); PC(20:5(5Z,8Z,11Z,14Z,16E)-OH(18)/DiMe(13,5)); PC(20:5(5Z,8Z,11Z,14Z,16E)-OH(18)/DiMe(9,3)); PC(20:5(5Z,8Z,11Z,14Z,16E)-OH(18)/DiMe(9,5)); PC(20:5(5Z,8Z,11Z,14Z,16E)-OH(18)/P-16:0); PC(20:5(5Z,8Z,11Z,14Z,16E)-OH(18)/P-18:0); PC(20:5(5Z,8Z,11Z,14Z,16E)-OH(18)/P-18:1(11Z)); PC(20:5(5Z,8Z,11Z,14Z,16E)-OH(18)/P-18:1(9Z)); PC(20:5(5Z,8Z,11Z,14Z,16E)-OH(18R)/14:0); PC(20:5(5Z,8Z,11Z,14Z,16E)-OH(18R)/14:1(9Z)); PC(20:5(5Z,8Z,11Z,14Z,16E)-OH(18R)/15:0); PC(20:5(5Z,8Z,11Z,14Z,16E)-OH(18R)/16:0); PC(20:5(5Z,8Z,11Z,14Z,16E)-OH(18R)/16:1(9Z)); PC(20:5(5Z,8Z,11Z,14Z,16E)-OH(18R)/17:0); PC(20:5(5Z,8Z,11Z,14Z,16E)-OH(18R)/18:0); PC(20:5(5Z,8Z,11Z,14Z,16E)-OH(18R)/18:1(11Z)); PC(20:5(5Z,8Z,11Z,14Z,16E)-OH(18R)/18:1(9Z)); PC(20:5(5Z,8Z,11Z,14Z,16E)-OH(18R)/18:2(9Z,12Z)); PC(20:5(5Z,8Z,11Z,14Z,16E)-OH(18R)/18:3(6Z,9Z,12Z)); PC(20:5(5Z,8Z,11Z,14Z,16E)-OH(18R)/18:3(9Z,12Z,15Z)); PC(20:5(5Z,8Z,11Z,14Z,16E)-OH(18R)/18:4(6Z,9Z,12Z,15Z)); PC(20:5(5Z,8Z,11Z,14Z,16E)-OH(18R)/20:0); PC(20:5(5Z,8Z,11Z,14Z,16E)-OH(18R)/20:1(11Z)); PC(20:5(5Z,8Z,11Z,14Z,16E)-OH(18R)/20:2(11Z,14Z)); PC(20:5(5Z,8Z,11Z,14Z,16E)-OH(18R)/20:3(5Z,8Z,11Z)); PC(20:5(5Z,8Z,11Z,14Z,16E)-OH(18R)/20:3(8Z,11Z,14Z)); PC(20:5(5Z,8Z,11Z,14Z,16E)-OH(18R)/20:4(5Z,8Z,11Z,14Z)); PC(20:5(5Z,8Z,11Z,14Z,16E)-OH(18R)/20:4(8Z,11Z,14Z,17Z)); PC(20:5(5Z,8Z,11Z,14Z,16E)-OH(18R)/20:5(5Z,8Z,11Z,14Z,17Z)); PC(20:5(5Z,8Z,11Z,14Z,16E)-OH(18R)/22:0); PC(20:5(5Z,8Z,11Z,14Z,16E)-OH(18R)/22:1(13Z)); PC(20:5(5Z,8Z,11Z,14Z,16E)-OH(18R)/22:2(13Z,16Z)); PC(20:5(5Z,8Z,11Z,14Z,16E)-OH(18R)/22:3(10Z,13Z,16Z)); PC(20:5(5Z,8Z,11Z,14Z,16E)-OH(18R)/22:4(7Z,10Z,13Z,16Z)); PC(20:5(5Z,8Z,11Z,14Z,16E)-OH(18R)/22:5(4Z,7Z,10Z,13Z,16Z)); PC(20:5(5Z,8Z,11Z,14Z,16E)-OH(18R)/22:5(7Z,10Z,13Z,16Z,19Z)); PC(20:5(5Z,8Z,11Z,14Z,16E)-OH(18R)/22:6(4Z,7Z,10Z,13Z,16Z,19Z)); PC(20:5(5Z,8Z,11Z,14Z,16E)-OH(18R)/24:0); PC(20:5(5Z,8Z,11Z,14Z,16E)-OH(18R)/24:1(15Z)); PC(20:5(5Z,8Z,11Z,14Z,16E)-OH(18R)/2:0); PC(20:5(5Z,8Z,11Z,14Z,16E)-OH(18R)/DiMe(11,3)); PC(20:5(5Z,8Z,11Z,14Z,16E)-OH(18R)/DiMe(11,5)); PC(20:5(5Z,8Z,11Z,14Z,16E)-OH(18R)/DiMe(13,5)); PC(20:5(5Z,8Z,11Z,14Z,16E)-OH(18R)/DiMe(9,3)); PC(20:5(5Z,8Z,11Z,14Z,16E)-OH(18R)/DiMe(9,5)); PC(20:5(5Z,8Z,11Z,14Z,16E)-OH(18R)/P-16:0); PC(20:5(5Z,8Z,11Z,14Z,16E)-OH(18R)/P-18:0); PC(20:5(5Z,8Z,11Z,14Z,16E)-OH(18R)/P-18:1(11Z)); PC(20:5(5Z,8Z,11Z,14Z,16E)-OH(18R)/P-18:1(9Z)); PC(20:5(5Z,8Z,11Z,14Z,17Z)/18:1(12Z)-2OH(9,10)); PC(20:5(5Z,8Z,11Z,14Z,17Z)/18:1(12Z)-O(9S,10R)); PC(20:5(5Z,8Z,11Z,14Z,17Z)/18:1(9Z)-O(12,13)); PC(20:5(5Z,8Z,11Z,14Z,17Z)/18:2(10E,12Z)+=O(9)); PC(20:5(5Z,8Z,11Z,14Z,17Z)/18:2(9Z,11E)+=O(13)); PC(20:5(5Z,8Z,11Z,14Z,17Z)/18:3(10,12,15)-OH(9)); PC(20:5(5Z,8Z,11Z,14Z,17Z)/18:3(9,11,15)-OH(13)); PC(20:5(5Z,8Z,11Z,14Z,17Z)/20:3(5Z,11Z,14Z)-O(8,9)); PC(20:5(5Z,8Z,11Z,14Z,17Z)/20:3(5Z,8Z,11Z)-O(14R,15S)); PC(20:5(5Z,8Z,11Z,14Z,17Z)/20:3(5Z,8Z,14Z)-O(11S,12R)); PC(20:5(5Z,8Z,11Z,14Z,17Z)/20:3(6,8,11)-OH(5)); PC(20:5(5Z,8Z,11Z,14Z,17Z)/20:3(8Z,11Z,14Z)-2OH(5,6)); PC(20:5(5Z,8Z,11Z,14Z,17Z)/20:3(8Z,11Z,14Z)-O(5,6)); PC(20:5(5Z,8Z,11Z,14Z,17Z)/20:4(5E,8Z,12Z,14Z)-OH(11R)); PC(20:5(5Z,8Z,11Z,14Z,17Z)/20:4(5Z,7E,11Z,14Z)-OH(9)); PC(20:5(5Z,8Z,11Z,14Z,17Z)/20:4(5Z,8Z,10E,14Z)-OH(12S)); PC(20:5(5Z,8Z,11Z,14Z,17Z)/20:4(5Z,8Z,11Z,13E)+=O(15)); PC(20:5(5Z,8Z,11Z,14Z,17Z)/20:4(5Z,8Z,11Z,13E)-OH(15S)); PC(20:5(5Z,8Z,11Z,14Z,17Z)/20:4(5Z,8Z,11Z,14Z)-OH(16R)); PC(20:5(5Z,8Z,11Z,14Z,17Z)/20:4(5Z,8Z,11Z,14Z)-OH(17)); PC(20:5(5Z,8Z,11Z,14Z,17Z)/20:4(5Z,8Z,11Z,14Z)-OH(18R)); PC(20:5(5Z,8Z,11Z,14Z,17Z)/20:4(5Z,8Z,11Z,14Z)-OH(19S)); PC(20:5(5Z,8Z,11Z,14Z,17Z)/20:4(5Z,8Z,11Z,14Z)-OH(20)); PC(20:5(5Z,8Z,11Z,14Z,17Z)/20:4(6E,8Z,11Z,13E)-2OH(5S,15S)); PC(20:5(5Z,8Z,11Z,14Z,17Z)/20:4(6E,8Z,11Z,14Z)+=O(5)); PC(20:5(5Z,8Z,11Z,14Z,17Z)/20:4(6E,8Z,11Z,14Z)-OH(5S)); PC(20:5(5Z,8Z,11Z,14Z,17Z)/20:4(6Z,8E,10E,14Z)-2OH(5S,12R)); PC(20:5(5Z,8Z,11Z,14Z,17Z)/20:4(7E,9E,11Z,13E)-3OH(5S,6R,15S)); PC(20:5(5Z,8Z,11Z,14Z,17Z)/20:4(8Z,11Z,14Z,17Z)-2OH(5S,6R)); PC(20:5(5Z,8Z,11Z,14Z,17Z)/20:5(5Z,8Z,10E,14Z,17Z)-OH(12)); PC(20:5(5Z,8Z,11Z,14Z,17Z)/20:5(5Z,8Z,11Z,14Z,16E)-OH(18)); PC(20:5(5Z,8Z,11Z,14Z,17Z)/20:5(5Z,8Z,11Z,14Z,16E)-OH(18R)); PC(20:5(5Z,8Z,11Z,14Z,17Z)/20:5(6E,8Z,11Z,14Z,17Z)-OH(5)); PC(20:5(5Z,8Z,11Z,14Z,17Z)/20:5(7Z,9Z,11E,13E,17Z)-3OH(5,6,15)); PC(20:5(5Z,8Z,11Z,14Z,17Z)/22:5(4Z,7Z,10Z,13Z,19Z)-O(16,17)); PC(20:5(5Z,8Z,11Z,14Z,17Z)/22:6(4Z,7Z,10Z,12E,16Z,19Z)-OH(14)); PC(20:5(5Z,8Z,11Z,14Z,17Z)/22:6(4Z,7Z,10Z,13E,15E,19Z)-OH(17)); PC(20:5(5Z,8Z,11Z,14Z,17Z)/22:6(4Z,7Z,11E,13Z,15E,19Z)-2OH(10S,17)); PC(20:5(5Z,8Z,11Z,14Z,17Z)/22:6(4Z,8Z,10Z,13Z,16Z,19Z)-OH(7)); PC(20:5(5Z,8Z,11Z,14Z,17Z)/22:6(5Z,7Z,10Z,13Z,16Z,19Z)-OH(4)); PC(20:5(5Z,8Z,11Z,14Z,17Z)/22:6(5Z,8E,10Z,13Z,15E,19Z)-2OH(7S, 17S)); PC(20:5(5Z,8Z,11Z,14Z,17Z)/5-iso PGF2VI); PC(20:5(5Z,8Z,11Z,14Z,17Z)/6 keto-PGF1alpha); PC(20:5(5Z,8Z,11Z,14Z,17Z)/LTE4); PC(20:5(5Z,8Z,11Z,14Z,17Z)/PGD1); PC(20:5(5Z,8Z,11Z,14Z,17Z)/PGD2); PC(20:5(5Z,8Z,11Z,14Z,17Z)/PGE1); PC(20:5(5Z,8Z,11Z,14Z,17Z)/PGE2); PC(20:5(5Z,8Z,11Z,14Z,17Z)/PGF1alpha); PC(20:5(5Z,8Z,11Z,14Z,17Z)/PGF2alpha); PC(20:5(5Z,8Z,11Z,14Z,17Z)/PGJ2); PC(20:5(5Z,8Z,11Z,14Z,17Z)/TXB2); PC(20:5(6E,8Z,11Z,14Z,17Z)-OH(5)/14:0); PC(20:5(6E,8Z,11Z,14Z,17Z)-OH(5)/14:1(9Z)); PC(20:5(6E,8Z,11Z,14Z,17Z)-OH(5)/15:0); PC(20:5(6E,8Z,11Z,14Z,17Z)-OH(5)/16:0); PC(20:5(6E,8Z,11Z,14Z,17Z)-OH(5)/16:1(9Z)); PC(20:5(6E,8Z,11Z,14Z,17Z)-OH(5)/17:0); PC(20:5(6E,8Z,11Z,14Z,17Z)-OH(5)/18:0); PC(20:5(6E,8Z,11Z,14Z,17Z)-OH(5)/18:1(11Z)); PC(20:5(6E,8Z,11Z,14Z,17Z)-OH(5)/18:1(9Z)); PC(20:5(6E,8Z,11Z,14Z,17Z)-OH(5)/18:2(9Z,12Z)); PC(20:5(6E,8Z,11Z,14Z,17Z)-OH(5)/18:3(6Z,9Z,12Z)); PC(20:5(6E,8Z,11Z,14Z,17Z)-OH(5)/18:3(9Z,12Z,15Z)); PC(20:5(6E,8Z,11Z,14Z,17Z)-OH(5)/18:4(6Z,9Z,12Z,15Z)); PC(20:5(6E,8Z,11Z,14Z,17Z)-OH(5)/20:0); PC(20:5(6E,8Z,11Z,14Z,17Z)-OH(5)/20:1(11Z)); PC(20:5(6E,8Z,11Z,14Z,17Z)-OH(5)/20:2(11Z,14Z)); PC(20:5(6E,8Z,11Z,14Z,17Z)-OH(5)/20:3(5Z,8Z,11Z)); PC(20:5(6E,8Z,11Z,14Z,17Z)-OH(5)/20:3(8Z,11Z,14Z)); PC(20:5(6E,8Z,11Z,14Z,17Z)-OH(5)/20:4(5Z,8Z,11Z,14Z)); PC(20:5(6E,8Z,11Z,14Z,17Z)-OH(5)/20:4(8Z,11Z,14Z,17Z)); PC(20:5(6E,8Z,11Z,14Z,17Z)-OH(5)/20:5(5Z,8Z,11Z,14Z,17Z)); PC(20:5(6E,8Z,11Z,14Z,17Z)-OH(5)/22:0); PC(20:5(6E,8Z,11Z,14Z,17Z)-OH(5)/22:1(13Z)); PC(20:5(6E,8Z,11Z,14Z,17Z)-OH(5)/22:2(13Z,16Z)); PC(20:5(6E,8Z,11Z,14Z,17Z)-OH(5)/22:3(10Z,13Z,16Z)); PC(20:5(6E,8Z,11Z,14Z,17Z)-OH(5)/22:4(7Z,10Z,13Z,16Z)); PC(20:5(6E,8Z,11Z,14Z,17Z)-OH(5)/22:5(4Z,7Z,10Z,13Z,16Z)); PC(20:5(6E,8Z,11Z,14Z,17Z)-OH(5)/22:5(7Z,10Z,13Z,16Z,19Z)); PC(20:5(6E,8Z,11Z,14Z,17Z)-OH(5)/22:6(4Z,7Z,10Z,13Z,16Z,19Z)); PC(20:5(6E,8Z,11Z,14Z,17Z)-OH(5)/24:0); PC(20:5(6E,8Z,11Z,14Z,17Z)-OH(5)/24:1(15Z)); PC(20:5(6E,8Z,11Z,14Z,17Z)-OH(5)/2:0); PC(20:5(6E,8Z,11Z,14Z,17Z)-OH(5)/DiMe(11,3)); PC(20:5(6E,8Z,11Z,14Z,17Z)-OH(5)/DiMe(11,5)); PC(20:5(6E,8Z,11Z,14Z,17Z)-OH(5)/DiMe(13,5)); PC(20:5(6E,8Z,11Z,14Z,17Z)-OH(5)/DiMe(9,3)); PC(20:5(6E,8Z,11Z,14Z,17Z)-OH(5)/DiMe(9,5)); PC(20:5(6E,8Z,11Z,14Z,17Z)-OH(5)/P-16:0); PC(20:5(6E,8Z,11Z,14Z,17Z)-OH(5)/P-18:0); PC(20:5(6E,8Z,11Z,14Z,17Z)-OH(5)/P-18:1(11Z)); PC(20:5(6E,8Z,11Z,14Z,17Z)-OH(5)/P-18:1(9Z)); PC(20:5(7Z,9Z,11E,13E,17Z)-3OH(5,6,15)/14:0); PC(20:5(7Z,9Z,11E,13E,17Z)-3OH(5,6,15)/14:1(9Z)); PC(20:5(7Z,9Z,11E,13E,17Z)-3OH(5,6,15)/15:0); PC(20:5(7Z,9Z,11E,13E,17Z)-3OH(5,6,15)/16:0); PC(20:5(7Z,9Z,11E,13E,17Z)-3OH(5,6,15)/16:1(9Z)); PC(20:5(7Z,9Z,11E,13E,17Z)-3OH(5,6,15)/17:0); PC(20:5(7Z,9Z,11E,13E,17Z)-3OH(5,6,15)/18:0); PC(20:5(7Z,9Z,11E,13E,17Z)-3OH(5,6,15)/18:1(11Z)); PC(20:5(7Z,9Z,11E,13E,17Z)-3OH(5,6,15)/18:1(9Z)); PC(20:5(7Z,9Z,11E,13E,17Z)-3OH(5,6,15)/18:2(9Z,12Z)); PC(20:5(7Z,9Z,11E,13E,17Z)-3OH(5,6,15)/18:3(6Z,9Z,12Z)); PC(20:5(7Z,9Z,11E,13E,17Z)-3OH(5,6,15)/18:3(9Z,12Z,15Z)); PC(20:5(7Z,9Z,11E,13E,17Z)-3OH(5,6,15)/18:4(6Z,9Z,12Z,15Z)); PC(20:5(7Z,9Z,11E,13E,17Z)-3OH(5,6,15)/20:0); PC(20:5(7Z,9Z,11E,13E,17Z)-3OH(5,6,15)/20:1(11Z)); PC(20:5(7Z,9Z,11E,13E,17Z)-3OH(5,6,15)/20:2(11Z,14Z)); PC(20:5(7Z,9Z,11E,13E,17Z)-3OH(5,6,15)/20:3(5Z,8Z,11Z)); PC(20:5(7Z,9Z,11E,13E,17Z)-3OH(5,6,15)/20:3(8Z,11Z,14Z)); PC(20:5(7Z,9Z,11E,13E,17Z)-3OH(5,6,15)/20:4(5Z,8Z,11Z,14Z)); PC(20:5(7Z,9Z,11E,13E,17Z)-3OH(5,6,15)/20:4(8Z,11Z,14Z,17Z)); PC(20:5(7Z,9Z,11E,13E,17Z)-3OH(5,6,15)/20:5(5Z,8Z,11Z,14Z,17Z)); PC(20:5(7Z,9Z,11E,13E,17Z)-3OH(5,6,15)/22:0); PC(20:5(7Z,9Z,11E,13E,17Z)-3OH(5,6,15)/22:1(13Z)); PC(20:5(7Z,9Z,11E,13E,17Z)-3OH(5,6,15)/22:2(13Z,16Z)); PC(20:5(7Z,9Z,11E,13E,17Z)-3OH(5,6,15)/22:3(10Z,13Z,16Z)); PC(20:5(7Z,9Z,11E,13E,17Z)-3OH(5,6,15)/22:4(7Z,10Z,13Z,16Z)); PC(20:5(7Z,9Z,11E,13E,17Z)-3OH(5,6,15)/22:5(4Z,7Z,10Z,13Z,16Z)); PC(20:5(7Z,9Z,11E,13E,17Z)-3OH(5,6,15)/22:5(7Z,10Z,13Z,16Z,19Z)); PC(20:5(7Z,9Z,11E,13E,17Z)-3OH(5,6,15)/22:6(4Z,7Z,10Z,13Z,16Z,19Z)); PC(20:5(7Z,9Z,11E,13E,17Z)-3OH(5,6,15)/24:0); PC(20:5(7Z,9Z,11E,13E,17Z)-3OH(5,6,15)/24:1(15Z)); PC(20:5(7Z,9Z,11E,13E,17Z)-3OH(5,6,15)/2:0); PC(20:5(7Z,9Z,11E,13E,17Z)-3OH(5,6,15)/DiMe(11,3)); PC(20:5(7Z,9Z,11E,13E,17Z)-3OH(5,6,15)/DiMe(11,5)); PC(20:5(7Z,9Z,11E,13E,17Z)-3OH(5,6,15)/DiMe(13,5)); PC(20:5(7Z,9Z,11E,13E,17Z)-3OH(5,6,15)/DiMe(9,3)); PC(20:5(7Z,9Z,11E,13E,17Z)-3OH(5,6,15)/DiMe(9,5)); PC(20:5(7Z,9Z,11E,13E,17Z)-3OH(5,6,15)/P-16:0); PC(20:5(7Z,9Z,11E,13E,17Z)-3OH(5,6,15)/P-18:0); PC(20:5(7Z,9Z,11E,13E,17Z)-3OH(5,6,15)/P-18:1(11Z)); PC(20:5(7Z,9Z,11E,13E,17Z)-3OH(5,6,15)/P-18:1(9Z)); PC(22:0/18:1(12Z)-2OH(9,10)); PC(22:0/18:1(12Z)-O(9S,10R)); PC(22:0/18:1(9Z)-O(12,13)); PC(22:0/18:2(10E,12Z)+=O(9)); PC(22:0/18:2(9Z,11E)+=O(13)); PC(22:0/18:3(10,12,15)-OH(9)); PC(22:0/18:3(9,11,15)-OH(13)); PC(22:0/20:3(5Z,11Z,14Z)-O(8,9)); PC(22:0/20:3(5Z,8Z,11Z)-O(14R,15S)); PC(22:0/20:3(5Z,8Z,14Z)-O(11S,12R)); PC(22:0/20:3(6,8,11)-OH(5)); PC(22:0/20:3(8Z,11Z,14Z)-2OH(5,6)); PC(22:0/20:3(8Z,11Z,14Z)-O(5,6)); PC(22:0/20:4(5E,8Z,12Z,14Z)-OH(11R)); PC(22:0/20:4(5Z,7E,11Z,14Z)-OH(9)); PC(22:0/20:4(5Z,8Z,10E,14Z)-OH(12S)); PC(22:0/20:4(5Z,8Z,11Z,13E)+=O(15)); PC(22:0/20:4(5Z,8Z,11Z,13E)-OH(15S)); PC(22:0/20:4(5Z,8Z,11Z,14Z)-OH(16R)); PC(22:0/20:4(5Z,8Z,11Z,14Z)-OH(17)); PC(22:0/20:4(5Z,8Z,11Z,14Z)-OH(18R)); PC(22:0/20:4(5Z,8Z,11Z,14Z)-OH(19S)); PC(22:0/20:4(5Z,8Z,11Z,14Z)-OH(20)); PC(22:0/20:4(6E,8Z,11Z,13E)-2OH(5S,15S)); PC(22:0/20:4(6E,8Z,11Z,14Z)+=O(5)); PC(22:0/20:4(6E,8Z,11Z,14Z)-OH(5S)); PC(22:0/20:4(6Z,8E,10E,14Z)-2OH(5S,12R)); PC(22:0/20:4(7E,9E,11Z,13E)-3OH(5S,6R,15S)); PC(22:0/20:4(8Z,11Z,14Z,17Z)-2OH(5S,6R)); PC(22:0/20:5(5Z,8Z,10E,14Z,17Z)-OH(12)); PC(22:0/20:5(5Z,8Z,11Z,14Z,16E)-OH(18)); PC(22:0/20:5(5Z,8Z,11Z,14Z,16E)-OH(18R)); PC(22:0/20:5(6E,8Z,11Z,14Z,17Z)-OH(5)); PC(22:0/20:5(7Z,9Z,11E,13E,17Z)-3OH(5,6,15)); PC(22:0/22:5(4Z,7Z,10Z,13Z,19Z)-O(16,17)); PC(22:0/22:6(4Z,7Z,10Z,12E,16Z,19Z)-OH(14)); PC(22:0/22:6(4Z,7Z,10Z,13E,15E,19Z)-OH(17)); PC(22:0/22:6(4Z,7Z,11E,13Z,15E,19Z)-2OH(10S,17)); PC(22:0/22:6(4Z,8Z,10Z,13Z,16Z,19Z)-OH(7)); PC(22:0/22:6(5Z,7Z,10Z,13Z,16Z,19Z)-OH(4)); PC(22:0/22:6(5Z,8E,10Z,13Z,15E,19Z)-2OH(7S, 17S)); PC(22:0/5-iso PGF2VI); PC(22:0/6 keto-PGF1alpha); PC(22:0/LTE4); PC(22:0/PGD1); PC(22:0/PGD2); PC(22:0/PGE1); PC(22:0/PGE2); PC(22:0/PGF1alpha); PC(22:0/PGF2alpha); PC(22:0/PGJ2); PC(22:0/TXB2); PC(22:1(13Z)/18:1(12Z)-2OH(9,10)); PC(22:1(13Z)/18:1(12Z)-O(9S,10R)); PC(22:1(13Z)/18:1(9Z)-O(12,13)); PC(22:1(13Z)/18:2(10E,12Z)+=O(9)); PC(22:1(13Z)/18:2(9Z,11E)+=O(13)); PC(22:1(13Z)/18:3(10,12,15)-OH(9)); PC(22:1(13Z)/18:3(9,11,15)-OH(13)); PC(22:1(13Z)/20:3(5Z,11Z,14Z)-O(8,9)); PC(22:1(13Z)/20:3(5Z,8Z,11Z)-O(14R,15S)); PC(22:1(13Z)/20:3(5Z,8Z,14Z)-O(11S,12R)); PC(22:1(13Z)/20:3(6,8,11)-OH(5)); PC(22:1(13Z)/20:3(8Z,11Z,14Z)-2OH(5,6)); PC(22:1(13Z)/20:3(8Z,11Z,14Z)-O(5,6)); PC(22:1(13Z)/20:4(5E,8Z,12Z,14Z)-OH(11R)); PC(22:1(13Z)/20:4(5Z,7E,11Z,14Z)-OH(9)); PC(22:1(13Z)/20:4(5Z,8Z,10E,14Z)-OH(12S)); PC(22:1(13Z)/20:4(5Z,8Z,11Z,13E)+=O(15)); PC(22:1(13Z)/20:4(5Z,8Z,11Z,13E)-OH(15S)); PC(22:1(13Z)/20:4(5Z,8Z,11Z,14Z)-OH(16R)); PC(22:1(13Z)/20:4(5Z,8Z,11Z,14Z)-OH(17)); PC(22:1(13Z)/20:4(5Z,8Z,11Z,14Z)-OH(18R)); PC(22:1(13Z)/20:4(5Z,8Z,11Z,14Z)-OH(19S)); PC(22:1(13Z)/20:4(5Z,8Z,11Z,14Z)-OH(20)); PC(22:1(13Z)/20:4(6E,8Z,11Z,13E)-2OH(5S,15S)); PC(22:1(13Z)/20:4(6E,8Z,11Z,14Z)+=O(5)); PC(22:1(13Z)/20:4(6E,8Z,11Z,14Z)-OH(5S)); PC(22:1(13Z)/20:4(6Z,8E,10E,14Z)-2OH(5S,12R)); PC(22:1(13Z)/20:4(7E,9E,11Z,13E)-3OH(5S,6R,15S)); PC(22:1(13Z)/20:4(8Z,11Z,14Z,17Z)-2OH(5S,6R)); PC(22:1(13Z)/20:5(5Z,8Z,10E,14Z,17Z)-OH(12)); PC(22:1(13Z)/20:5(5Z,8Z,11Z,14Z,16E)-OH(18)); PC(22:1(13Z)/20:5(5Z,8Z,11Z,14Z,16E)-OH(18R)); PC(22:1(13Z)/20:5(6E,8Z,11Z,14Z,17Z)-OH(5))

Protein: Probable phospholipid-transporting ATPase IF (gene ATP11B, UniProt Q9Y2G3, HMDBP01485, locus 3q27); also called ATPase IR, ATPase class VI type 11B (part 8 of 22)